Lactobacillus rhamnosus strain Lrh17 (Tjmoutinho/Lactobacillus): Arginine and proline metabolism
Organism: Lacticaseibacillus rhamnosus
12 reactions and 10 genes.
The model file names no subsystems; reactions are grouped by the subsystem or pathway that their identifiers have in BiGG, VMH, KEGG or MetaCyc, so a group may be only a fragment of its pathway.

1. ATP:L-glutamate 5-phosphotransferase (rxn00179_c), EC 2.7.2.11
   ATP + L-Glutamate <-> ADP + L-Glutamyl 5-phosphate  (cytosol)
   Genes: 47715_._165_._peg_._216

2. L-glutamate-5-semialdehyde:NADP+ 5-oxidoreductase (phosphorylating) (rxn02373_c), EC 1.2.1.41
   NADPH + H+ + L-Glutamyl 5-phosphate -> NADP + Phosphate + L-Glutamate5-semialdehyde  (cytosol)
   Genes: 47715_._165_._peg_._215

3. L-glutamate 5-semialdehyde dehydratase (spontaneous) (rxn02374_c)
   L-Glutamate5-semialdehyde -> H2O + H+ + 1-Pyrroline-5-carboxylate  (cytosol)

4. L-Proline:NADP+ 5-oxidoreductase (rxn00931_c), EC 1.5.1.2
   NADP + L-Proline <-> NADPH + 2 H+ + 1-Pyrroline-5-carboxylate  (cytosol)
   Genes: 47715_._165_._peg_._2828

5. L-Proline:NAD+ 5-oxidoreductase (rxn00929_c), EC 1.5.1.2
   NAD + L-Proline <-> NADH + 2 H+ + 1-Pyrroline-5-carboxylate  (cytosol)
   Genes: 47715_._165_._peg_._2828

6. L-Ornithine:2-oxo-acid aminotransferase (rxn00467_c), EC 2.6.1.13
   L-Glutamate + L-Glutamate5-semialdehyde -> 2-Oxoglutarate + Ornithine  (cytosol)

7. L-ornithine carboxy-lyase (putrescine-forming) (rxn00470_c), EC 4.1.1.17
   Ornithine + H+ -> CO2 + Putrescine  (cytosol)
   Genes: 47715_._165_._peg_._2101 or 47715_._165_._peg_._36

8. L-Arginine:4-aminobutanoate amidinotransferase (rxn01461_c), EC 2.1.4.1
   L-Arginine + GABA <-> Ornithine + 4-Guanidinobutanoate  (cytosol)
   Genes: 47715_._165_._peg_._1663 or 47715_._165_._peg_._2172 or 47715_._165_._peg_._2776

9. gamma-glutamyl-gamma aminobutyric acid dehydrogenase (rxn05127_c), EC 1.2.1.-
   H2O + NADP + gamma-glutamyl-gamma-butyraldehyde -> NADPH + 2 H+ + gamma-Glutamyl-GABA  (cytosol)
   Genes: 47715_._165_._peg_._32

10. 4-Guanidinobutanamide amidohydrolase (rxn02275_c), EC 3.5.1.4
   H2O + 4-Guanidinobutanamide -> NH3 + 4-Guanidinobutanoate  (cytosol)
   Genes: 47715_._165_._peg_._1962

11. 4-aminobutanal:NAD+ 1-oxidoreductase (rxn01851_c), EC 1.2.1.-, 1.2.1.19, 1.2.1.3
   H2O + NAD + 4-Aminobutanal -> NADH + 2 H+ + GABA  (cytosol)
   Genes: 47715_._165_._peg_._32

12. rxn05126 (rxn05126_c), EC 1.2.1.-
   H2O + NAD + gamma-glutamyl-gamma-butyraldehyde -> NADH + 2 H+ + gamma-Glutamyl-GABA  (cytosol)
   Genes: 47715_._165_._peg_._32

Genes: 47715_._165_._peg_._216, 47715_._165_._peg_._2101, 47715_._165_._peg_._36, 47715_._165_._peg_._32, 47715_._165_._peg_._1962, 47715_._165_._peg_._2828, 47715_._165_._peg_._1663, 47715_._165_._peg_._2172, 47715_._165_._peg_._2776, 47715_._165_._peg_._215